Cardiolipin Biosynthesis CL(i-13:0/14:0/i-15:0/i-22:0) (PW316339)

Organism: Mus musculus
Category: Metabolic
Propagated by homology from PW233287

Description:
Cardiolipin (CL) is an important component of the inner mitochondrial membrane where it constitutes about 20% of the total lipid composition. It is essential for the optimal function of numerous enzymes that are involved in mitochondrial energy metabolism (Wikipedia). Cardiolipin biosynthesis occurs mainly in the mitochondria, but there also exists an alternative synthesis route for CDP-diacylglycerol that takes place in the endoplasmic reticulum. This second route may supplement this pathway. All membrane-localized enzymes are coloured dark green in the image. First, dihydroxyacetone phosphate (or glycerone phosphate) from glycolysis is used by the cytosolic enzyme glycerol-3-phosphate dehydrogenase [NAD(+)] to synthesize sn-glycerol 3-phosphate. Second, the mitochondrial outer membrane enzyme glycerol-3-phosphate acyltransferase esterifies an acyl-group to the sn-1 position of sn-glycerol 3-phosphate to form 1-acyl-sn-glycerol 3-phosphate (lysophosphatidic acid or LPA). Third, the enzyme 1-acyl-sn-glycerol-3-phosphate acyltransferase converts LPA into phosphatidic acid (PA or 1,2-diacyl-sn-glycerol 3-phosphate) by esterifying an acyl-group to the sn-2 position of the glycerol backbone. PA is then transferred to the inner mitochondrial membrane to continue cardiolipin synthesis. Fourth, magnesium-dependent phosphatidate cytidylyltransferase catalyzes the conversion of PA into CDP-diacylglycerol. Fifth, CDP-diacylglycerol--glycerol-3-phosphate 3-phosphatidyltransferase synthesizes phosphatidylglycerophosphate (PGP). Sixth, phosphatidylglycerophosphatase and protein-tyrosine phosphatase dephosphorylates PGP to form phosphatidylglycerol (PG). Last, cardiolipin synthase catalyzes the synthesis of cardiolipin by transferring a phosphatidyl group from a second CDP-diacylglycerol to PG. It requires a divalent metal cation cofactor.

Reactions among these elements:
1. Dihydroxyacetone phosphate + NADH => Glycerol 3-phosphate + NAD; enzyme: Glycerol-3-phosphate dehydrogenase [NAD(+)], cytoplasmic (Gpd1)
2. Isotridecanoyl-CoA + Glycerol 3-phosphate => Coenzyme A + LysoPA(i-13:0/0:0); enzyme: Glycerol-3-phosphate acyltransferase

Proteins:
Glycerol-3-phosphate dehydrogenase [NAD(+)], cytoplasmic (Gpd1, P13707); Glycerol-3-phosphate dehydrogenase [NAD(+)], cytoplasmic (Gpd1, Q5DTS5); 1-Acyl-sn-glycerol-3-phosphate acyltransferase epsilon (Agpat5, Q9D1E8); 1-acyl-sn-glycerol-3-phosphate acyltransferase epsilon (Agpat5, Q8CGN6); Phosphatidate cytidylyltransferase 2 (Cds2, Q99L43); Phosphatidate cytidylyltransferase 2 (Cds2, Q6NSU1); CDP-diacylglycerol--glycerol-3-phosphate 3-phosphatidyltransferase, mitochondrial (Pgs1, Q8BHF7); CDP-diacylglycerol--glycerol-3-phosphate 3-phosphatidyltransferase, mitochondrial (Pgs1, Q8R4R7); Phosphatidylglycerophosphatase and protein-tyrosine phosphatase 1 (Ptpmt1, Q66GT5); Phosphatidylglycerophosphatase and protein-tyrosine phosphatase 1 (Ptpmt1, Q9D622); Glycerol-3-phosphate acyltransferase; Cardiolipin synthase

Genes in the diagram:
Gpam, Crls1

Metabolites:
CDP-DG(i-15:0/i-22:0); Coenzyme A; Cytidine monophosphate; Cytidine triphosphate; Dihydroxyacetone phosphate; Glycerol 3-phosphate; Hydrogen Ion; Isotridecanoyl-CoA; LysoPA(i-13:0/0:0); NAD; NADH; PG(16:0/16:0); Phosphate; Pyrophosphate; Tetradecanoyl-CoA ; Water